One subsystem of Desulfovibrio_8 (cgj-tang/MAMBO_MCMC_run), a genome-scale metabolic model of an organism or community that the file does not name: 7 reactions and 3 genes.
The model file names no subsystems; reactions are grouped by the subsystem or pathway that their identifiers have in BiGG, VMH, KEGG or MetaCyc, so a group may be only a fragment of its pathway.

reaction | equation | compartment | EC | gene rule | PMID
5-methyltetrahydrofolate:NADP+ oxidoreductase | NADP + 5-Methyltetrahydrofolate <=> NADPH + H+ + 5-10-Methylenetetrahydrofolate | cytosol_0 | 1.5.1.20 | kb|g.3574.peg.2603 | -
5-methyltetrahydrofolate:NAD+ oxidoreductase | NAD + 5-Methyltetrahydrofolate <=> NADH + H+ + 5-10-Methylenetetrahydrofolate | cytosol_0 | 1.5.1.20 | kb|g.3574.peg.2603 | -
5,10-methylenetetrahydrofolate:NADP+ oxidoreductase | NADP + 5-10-Methylenetetrahydrofolate <=> NADPH + 5-10-Methenyltetrahydrofolate | cytosol_0 | 1.5.1.5 | (kb|g.3574.peg.1497) and (kb|g.3574.peg.1497) | -
5,10-Methenyltetrahydrofolate 5-hydrolase(decyclizing) | H2O + 5-10-Methenyltetrahydrofolate <=> H+ + 10-Formyltetrahydrofolate | cytosol_0 | 3.5.4.9 | (kb|g.3574.peg.1497) and (kb|g.3574.peg.1497) | -
Formate:tetrahydrofolate ligase (ADP-forming) | ADP + Phosphate + 10-Formyltetrahydrofolate => ATP + Formate + Tetrahydrofolate | cytosol_0 | 6.3.4.3 | unknown gene | -
5-Formyltetrahydrofolate cyclo-ligase (ADP-forming) | ATP + 5-Formyltetrahydrofolate => ADP + Phosphate + 5-10-Methenyltetrahydrofolate | cytosol_0 | 6.3.3.2 | kb|g.3574.peg.1293 | -
5,6,7,8-Tetrahydrofolate:NAD+ oxidoreductase | 2 NADH + 2 H+ + Folate => 2 NAD + Tetrahydrofolate | cytosol_0 | 1.5.1.3 | unknown gene | -

Subsystem: One carbon pool by folate